Metabolic pathways - Saccharolobus islandicus L.S.2.15 (part 3 of 5)
KEGG pathway sis01100
Organism: Saccharolobus islandicus L.S.2.15 (Prokaryotes > Archaea > Thermoproteota > Saccharolobus)
Genes are placed on KEGG's reference pathway by orthology. The organism may not use every step.

[Siroheme biosynthesis, glutamyl-tRNA => siroheme (module M00846, partly present)]
1) L-Glutamyl-tRNA(Glu) <=> (S)-4-Amino-5-oxopentanoate. L-Glutamyl-tRNA(Glu) + NADPH + H+ <=> (S)-4-Amino-5-oxopentanoate + tRNA(Glu) + NADP+ (R04109, EC 1.2.1.70). Catalysed by glutamyl-tRNA reductase: LS215_2118.
2) (S)-4-Amino-5-oxopentanoate <=> 5-Aminolevulinate. 5-Aminolevulinate <=> (S)-4-Amino-5-oxopentanoate (R02272, EC 5.4.3.8). Catalysed by glutamate-1-semialdehyde 2,1-aminomutase: LS215_2116.
3) 5-Aminolevulinate <=> Porphobilinogen. 2 5-Aminolevulinate <=> Porphobilinogen + 2 H2O (R00036, EC 4.2.1.24). Catalysed by porphobilinogen synthase: LS215_2117.
4) Porphobilinogen <=> Hydroxymethylbilane. 4 Porphobilinogen + H2O <=> Hydroxymethylbilane + 4 Ammonia (R00084, EC 2.5.1.61). Catalysed by hydroxymethylbilane synthase: LS215_2115.
5) Hydroxymethylbilane <=> Uroporphyrinogen III. Hydroxymethylbilane <=> Uroporphyrinogen III + H2O (R03165, EC 4.2.1.75). Catalysed by uroporphyrinogen-III synthase: LS215_2114.
6) Uroporphyrinogen III <=> Precorrin 2. Reaction R03194 (LS215_0257, LS215_2592), as in step 1 of module M00924.
7) Precorrin 2 <=> Sirohydrochlorin. Reaction R03947 (LS215_2119), as in step 2 of module M00924.
8) Sirohydrochlorin <=> Siroheme. Reaction R02864. No gene is listed for this step.

[Cobalamin biosynthesis, cobyrinate a,c-diamide => cobalamin (module M00122, partly present)]
1) Cob(II)yrinate a,c diamide <=> Adenosyl cobyrinate a,c diamide. 2 ATP + 2 Cob(II)yrinate a,c diamide + [Reduced NADPH---hemoprotein reductase] <=> 2 Triphosphate + 2 Adenosyl cobyrinate a,c diamide + [Oxidized NADPH---hemoprotein reductase] (R12184, EC 2.5.1.17). Catalysed by cob(I)alamin adenosyltransferase: LS215_1651, LS215_1867.
2) Adenosyl cobyrinate a,c diamide <=> Adenosyl cobyrinate hexaamide. Adenosyl cobyrinate a,c diamide + 4 L-Glutamine + 4 ATP + 4 H2O <=> Adenosyl cobyrinate hexaamide + 4 L-Glutamate + 4 Orthophosphate + 4 ADP (R05225, EC 6.3.5.10). Catalysed by adenosylcobyric acid synthase: LS215_2296.
3) Adenosyl cobyrinate hexaamide <=> Adenosyl cobinamide. ATP + Adenosyl cobyrinate hexaamide + (R)-1-Aminopropan-2-ol <=> ADP + Orthophosphate + Adenosyl cobinamide (R07302, EC 6.3.1.10). Catalysed by adenosylcobinamide-phosphate synthase: LS215_2294.
4) Adenosyl cobinamide <=> Adenosyl cobinamide phosphate. Reaction R05221 or R06558. No gene is listed for this step.
Alternative to steps 3-4: Adenosyl cobyrinate hexaamide <=> Adenosyl cobinamide phosphate. Adenosyl cobyrinate hexaamide + D-1-Aminopropan-2-ol O-phosphate + ATP <=> Adenosyl cobinamide phosphate + ADP + Orthophosphate (R06529, EC 6.3.1.10). Catalysed by adenosylcobinamide-phosphate synthase: LS215_2294.
5) Adenosyl cobinamide phosphate <=> Adenosine-GDP-cobinamide. Adenosyl cobinamide phosphate + GTP <=> Adenosine-GDP-cobinamide + Diphosphate (R05222, EC 2.7.7.62). Catalysed by adenosylcobinamide-phosphate guanylyltransferase: LS215_2228.
6) New starting compound: Dimethylbenzimidazole <=> N1-(5-Phospho-alpha-D-ribosyl)-5,6-dimethylbenzimidazole. Reaction R04148. No gene is listed for this step.
7) N1-(5-Phospho-alpha-D-ribosyl)-5,6-dimethylbenzimidazole <=> alpha-Ribazole. Reaction R04594. No gene is listed for this step.
8) Adenosine-GDP-cobinamide + alpha-Ribazole <=> Cobamide coenzyme. Cobamide coenzyme + GMP <=> Adenosine-GDP-cobinamide + alpha-Ribazole (R05223, EC 2.7.8.26). Catalysed by adenosylcobinamide-GDP ribazoletransferase: LS215_2295.

[Coenzyme A biosynthesis, archaea, 2-oxoisovalerate => 4-phosphopantoate => CoA (module M00914, partly present)]
1) 3-Methyl-2-oxobutanoic acid <=> 2-Dehydropantoate. 5,10-Methylenetetrahydrofolate + 3-Methyl-2-oxobutanoic acid + H2O <=> Tetrahydrofolate + 2-Dehydropantoate (R01226, EC 2.1.2.11). Catalysed by 3-methyl-2-oxobutanoate hydroxymethyltransferase: LS215_0222.
2) 2-Dehydropantoate <=> (R)-Pantoate. Reaction R02472. No gene is listed for this step.
3) (R)-Pantoate <=> (R)-4-Phosphopantoate. ATP + (R)-Pantoate <=> ADP + (R)-4-Phosphopantoate (R09378, EC 2.7.1.169). Catalysed by pantoate kinase: LS215_0220.
4) (R)-4-Phosphopantoate <=> D-4'-Phosphopantothenate. ATP + (R)-4-Phosphopantoate + beta-Alanine <=> AMP + Diphosphate + D-4'-Phosphopantothenate (R09379, EC 6.3.2.36). Catalysed by 4-phosphopantoate---beta-alanine ligase: LS215_0221.
5) D-4'-Phosphopantothenate <=> (R)-4'-Phosphopantothenoyl-L-cysteine. CTP + D-4'-Phosphopantothenate + L-Cysteine <=> CMP + Diphosphate + (R)-4'-Phosphopantothenoyl-L-cysteine (R04231, EC 6.3.2.5). Catalysed by phosphopantothenoylcysteine decarboxylase / phosphopantothenate---cysteine ligase: LS215_2035.
6) (R)-4'-Phosphopantothenoyl-L-cysteine <=> Pantetheine 4'-phosphate. (R)-4'-Phosphopantothenoyl-L-cysteine <=> Pantetheine 4'-phosphate + CO2 (R03269, EC 4.1.1.36). Catalysed by phosphopantothenoylcysteine decarboxylase / phosphopantothenate---cysteine ligase: LS215_2035.
7) Pantetheine 4'-phosphate <=> Dephospho-CoA. Reaction R03035. No gene is listed for this step.
8) Dephospho-CoA <=> CoA. GTP + Dephospho-CoA <=> GDP + CoA (R12608, EC 2.7.1.237). Catalysed by GTP-dependent dephospho-CoA kinase: LS215_1816.

[Cobalamin biosynthesis, aerobic, uroporphyrinogen III => precorrin 2 => cobyrinate a,c-diamide (module M00925, partly present)]
1) Uroporphyrinogen III <=> Precorrin 2. Reaction R03194 (LS215_0257, LS215_2592), as in step 1 of module M00924.
2) Precorrin 2 <=> Precorrin 3A. S-Adenosyl-L-methionine + Precorrin 2 <=> S-Adenosyl-L-homocysteine + Precorrin 3A + H+ (R03948, EC 2.1.1.130). Catalysed by precorrin-2/cobalt-factor-2 C20-methyltransferase: LS215_0109.
3) Precorrin 3A <=> Precorrin 3B. Reaction R05217. No gene is listed for this step.
4) Precorrin 3B <=> Precorrin 4. S-Adenosyl-L-methionine + Precorrin 3B <=> S-Adenosyl-L-homocysteine + Precorrin 4 (R05180, EC 2.1.1.131). Catalysed by precorrin-3B C17-methyltransferase / cobalt-factor III methyltransferase: LS215_0112.
5) Precorrin 4 <=> Precorrin 5. S-Adenosyl-L-methionine + Precorrin 4 <=> S-Adenosyl-L-homocysteine + Precorrin 5 (R05181, EC 2.1.1.133). Catalysed by precorrin-4/cobalt-precorrin-4 C11-methyltransferase: LS215_0108.
6) Precorrin 5 <=> Precorrin 6X. Reaction R05219. No gene is listed for this step.
7) Precorrin 6X <=> Precorrin 6Y. Reaction R05150. No gene is listed for this step.
8) Precorrin 6Y <=> Precorrin 8X. Reaction R05149. No gene is listed for this step.
9) Precorrin 8X <=> Hydrogenobyrinate (R05177, EC 5.4.99.61). Catalysed by precorrin-8X/cobalt-precorrin-8 methylmutase: LS215_0113.
10) Hydrogenobyrinate <=> Hydrogenobyrinate a,c diamide. Hydrogenobyrinate + 2 L-Glutamine + 2 ATP + 2 H2O <=> Hydrogenobyrinate a,c diamide + 2 Orthophosphate + 2 L-Glutamate + 2 ADP (R05224, EC 6.3.5.9). Catalysed by cobyrinic acid a,c-diamide synthase: LS215_1827.
11) Hydrogenobyrinate a,c diamide <=> Cob(II)yrinate a,c diamide. Reaction R05227. No gene is listed for this step.

[PreQ1 biosynthesis, GTP => 7-Aminomethyl-7-deazaguanine (module M00988, partly present)]
1) GTP <=> Formamidopyrimidine nucleoside triphosphate. GTP + H2O <=> Formamidopyrimidine nucleoside triphosphate (R00428, EC 3.5.4.16). Catalysed by GTP cyclohydrolase IA: LS215_1879.
2) Formamidopyrimidine nucleoside triphosphate <=> 2,5-Diaminopyrimidine nucleoside triphosphate. Formamidopyrimidine nucleoside triphosphate + H2O <=> 2,5-Diaminopyrimidine nucleoside triphosphate + Formate (R05046, EC 3.5.4.16). Catalysed by GTP cyclohydrolase IA: LS215_1879.
3) 2,5-Diaminopyrimidine nucleoside triphosphate <=> 2,5-Diamino-6-(5'-triphosphoryl-3',4'-trihydroxy-2'-oxopentyl)-amino-4-oxopyrimidine (R05048, EC 3.5.4.16). Catalysed by GTP cyclohydrolase IA: LS215_1879.
4) 2,5-Diamino-6-(5'-triphosphoryl-3',4'-trihydroxy-2'-oxopentyl)-amino-4-oxopyrimidine <=> 7,8-Dihydroneopterin 3'-triphosphate. 7,8-Dihydroneopterin 3'-triphosphate + H2O <=> 2,5-Diamino-6-(5'-triphosphoryl-3',4'-trihydroxy-2'-oxopentyl)-amino-4-oxopyrimidine (R04639, EC 3.5.4.16). Catalysed by GTP cyclohydrolase IA: LS215_1879.
5) 7,8-Dihydroneopterin 3'-triphosphate <=> 6-Carboxy-5,6,7,8-tetrahydropterin. Reaction R09959. No gene is listed for this step.
6) 6-Carboxy-5,6,7,8-tetrahydropterin <=> 7-Carboxy-7-carbaguanine. 6-Carboxy-5,6,7,8-tetrahydropterin <=> 7-Carboxy-7-carbaguanine + Ammonia (R10002, EC 4.3.99.3). Catalysed by 7-carboxy-7-deazaguanine synthase: LS215_1617.
7) 7-Carboxy-7-carbaguanine <=> 7-Cyano-7-carbaguanine. 2 ATP + Ammonia + 7-Carboxy-7-carbaguanine <=> 2 AMP + 2 Diphosphate + 7-Cyano-7-carbaguanine (R09978, EC 6.3.4.20). Catalysed by 7-cyano-7-deazaguanine synthase: LS215_0894, LS215_2263.
8) 7-Cyano-7-carbaguanine <=> 7-Aminomethyl-7-carbaguanine. Reaction R07605. No gene is listed for this step.

[Methylcitrate cycle (module M00982, partly present)]
1) Oxaloacetate + Propanoyl-CoA <=> 2-Methylcitrate. Reaction R00931. No gene is listed for this step.
2) 2-Methylcitrate <=> 2-Methyl-trans-aconitate. Reaction R11263. No gene is listed for this step.
3) 2-Methyl-trans-aconitate <=> (Z)-But-2-ene-1,2,3-tricarboxylate. Reaction R11264. No gene is listed for this step.
Alternative to steps 2-3: 2-Methylcitrate <=> (Z)-But-2-ene-1,2,3-tricarboxylate. 2-Methylcitrate <=> (Z)-But-2-ene-1,2,3-tricarboxylate + H2O (R04424, EC 4.2.1.79). Catalysed by 2-methylcitrate dehydratase: LS215_2891.
4) (Z)-But-2-ene-1,2,3-tricarboxylate <=> (2S,3R)-3-Hydroxybutane-1,2,3-tricarboxylate. (2S,3R)-3-Hydroxybutane-1,2,3-tricarboxylate <=> (Z)-But-2-ene-1,2,3-tricarboxylate + H2O (R04425, EC 4.2.1.99). Catalysed by aconitate hydratase A / 2-methylisocitrate dehydratase: LS215_1228.
5) (2S,3R)-3-Hydroxybutane-1,2,3-tricarboxylate <=> Succinate. (2S,3R)-3-Hydroxybutane-1,2,3-tricarboxylate <=> Pyruvate + Succinate (R00409, EC 4.1.3.30). Catalysed by isocitrate/methylisocitrate lyase: LS215_1004; methylisocitrate lyase: LS215_2890.
6) Succinate <=> Fumarate. Reaction R02164 (LS215_0186, LS215_0187, LS215_0188, LS215_0189), as in step 8 of module M00009.
7) Fumarate <=> (S)-Malate. Reaction R01082 (LS215_1243), as in step 9 of module M00009.
8) (S)-Malate <=> Oxaloacetate. Reaction R00342 (LS215_2892), as in step 10 of module M00009.

[Formaldehyde assimilation, serine pathway (module M00346, partly present)]
1) Glycine <=> L-Serine. 5,10-Methylenetetrahydrofolate + Glycine + H2O <=> Tetrahydrofolate + L-Serine (R00945, EC 2.1.2.1). Catalysed by glycine hydroxymethyltransferase: LS215_1691.
2) L-Serine <=> Hydroxypyruvate. Reaction R00588. No gene is listed for this step.
3) Hydroxypyruvate <=> D-Glycerate. Reaction R01388. No gene is listed for this step.
4) D-Glycerate <=> 2-Phospho-D-glycerate. D-Glycerate + ATP <=> 2-Phospho-D-glycerate + ADP (R08572, EC 2.7.1.165). Catalysed by glycerate 2-kinase: LS215_1579.
5) 2-Phospho-D-glycerate <=> Phosphoenolpyruvate. Reaction R00658 (LS215_1395), as in step 2 of module M00003.
6) Phosphoenolpyruvate <=> Oxaloacetate. Reaction R00345 (LS215_0069), as in step 3 of module M00374.
7) Oxaloacetate <=> (S)-Malate. Reaction R00342 (LS215_2892), as in step 10 of module M00009.
8) (S)-Malate <=> L-Malyl-CoA. Reaction R01256. No gene is listed for this step.
9) L-Malyl-CoA <=> Glyoxylate. Reaction R00473. No gene is listed for this step.
10) Glyoxylate <=> Glycine. Reaction R00588. No gene is listed for this step.

[NAD biosynthesis, aspartate => quinolinate => NAD (module M00115, partly present)]
1) L-Aspartate <=> Iminoaspartate. L-Aspartate + Oxygen <=> Iminoaspartate + Hydrogen peroxide (R00481, EC 1.4.3.16). Catalysed by L-aspartate oxidase: LS215_1315.
2) Iminoaspartate <=> Quinolinate. Quinolinate + 2 H2O + Orthophosphate <=> Iminoaspartate + Glycerone phosphate (R04292, EC 2.5.1.72). Catalysed by quinolinate synthase: LS215_1314.
3) Quinolinate <=> Nicotinate D-ribonucleotide. Nicotinate D-ribonucleotide + Diphosphate + CO2 <=> Quinolinate + 5-Phospho-alpha-D-ribose 1-diphosphate (R03348, EC 2.4.2.19). Catalysed by nicotinate-nucleotide pyrophosphorylase (carboxylating): LS215_1316.
4) Nicotinate D-ribonucleotide <=> Deamino-NAD+. ATP + Nicotinate D-ribonucleotide <=> Diphosphate + Deamino-NAD+ (R03005, EC 2.7.7.1). Catalysed by nicotinamide-nucleotide adenylyltransferase: LS215_1994.
5) Deamino-NAD+ <=> NAD+. ATP + Deamino-NAD+ + Ammonia <=> AMP + Diphosphate + NAD+ (R00189, EC 6.3.1.5). Catalysed by NAD+ synthase: LS215_2954.

[Pyrimidine deoxyribonucleotide biosynthesis, UDP => dTTP (module M00938, partly present)]
1) UDP <=> dUDP. Reaction R02018 (LS215_1380, LS215_0318), as in step 7 of module M00053.
2) dUDP <=> dUTP. Reaction R02331 (LS215_2017), as in step 8 of module M00053.
3) dUTP <=> dUMP. Reaction R02100. No gene is listed for this step.
4) dUMP <=> dTMP. 5,10-Methylenetetrahydrofolate + dUMP + NADPH + H+ <=> Tetrahydrofolate + dTMP + NADP+ (R06613, EC 2.1.1.148). Catalysed by thymidylate synthase (FAD): LS215_1920.
5) dTMP <=> dTDP. ATP + dTMP <=> ADP + dTDP (R02094, EC 2.7.4.9). Catalysed by dTMP kinase: LS215_0390, LS215_0391, LS215_1456.
6) dTDP <=> dTTP. ATP + dTDP <=> ADP + dTTP (R02093, EC 2.7.4.6). Catalysed by nucleoside-diphosphate kinase: LS215_2017.

[Riboflavin biosynthesis, fungi, GTP => riboflavin/FMN/FAD (module M00911, partly present)]
1) GTP <=> 2,5-Diamino-6-(5-phospho-D-ribosylamino)pyrimidin-4(3H)-one. Reaction R00425. No gene is listed for this step.
2) 2,5-Diamino-6-(5-phospho-D-ribosylamino)pyrimidin-4(3H)-one => 2,5-Diamino-6-(5-phospho-D-ribitylamino)pyrimidin-4(3H)-one. 2,5-Diamino-6-(5-phospho-D-ribosylamino)pyrimidin-4(3H)-one + NADH + H+ <=> 2,5-Diamino-6-(5-phospho-D-ribitylamino)pyrimidin-4(3H)-one + NAD+ (R09375, EC 1.1.1.302). Catalysed by 2,5-diamino-6-(ribosylamino)-4(3H)-pyrimidinone 5'-phosphate reductase: LS215_0439. Alternatively: 2,5-Diamino-6-(5-phospho-D-ribosylamino)pyrimidin-4(3H)-one + NADPH + H+ <=> 2,5-Diamino-6-(5-phospho-D-ribitylamino)pyrimidin-4(3H)-one + NADP+ (R09376, EC 1.1.1.302). Catalysed by 2,5-diamino-6-(ribosylamino)-4(3H)-pyrimidinone 5'-phosphate reductase: LS215_0439.
3) 2,5-Diamino-6-(5-phospho-D-ribitylamino)pyrimidin-4(3H)-one <=> 5-Amino-6-(5'-phospho-D-ribitylamino)uracil. Reaction R09377. No gene is listed for this step.
4) 5-Amino-6-(5'-phospho-D-ribitylamino)uracil <=> 5-Amino-6-(1-D-ribitylamino)uracil. Reaction R07280. No gene is listed for this step.
5) New starting compound: D-Ribulose 5-phosphate <=> L-3,4-Dihydroxybutan-2-one 4-phosphate. D-Ribulose 5-phosphate <=> L-3,4-Dihydroxybutan-2-one 4-phosphate + Formate (R07281, EC 4.1.99.12). Catalysed by 3,4-dihydroxy 2-butanone 4-phosphate synthase: LS215_1829.
6) 5-Amino-6-(1-D-ribitylamino)uracil + L-3,4-Dihydroxybutan-2-one 4-phosphate <=> 6,7-Dimethyl-8-(D-ribityl)lumazine. 5-Amino-6-(1-D-ribitylamino)uracil + L-3,4-Dihydroxybutan-2-one 4-phosphate <=> 6,7-Dimethyl-8-(D-ribityl)lumazine + 2 H2O + Orthophosphate (R04457, EC 2.5.1.78). Catalysed by 6,7-dimethyl-8-ribityllumazine synthase: LS215_1831.
7) 6,7-Dimethyl-8-(D-ribityl)lumazine <=> Riboflavin. 2 6,7-Dimethyl-8-(D-ribityl)lumazine <=> Riboflavin + 5-Amino-6-(1-D-ribitylamino)uracil (R00066, EC 2.5.1.9). Catalysed by riboflavin synthase: LS215_1830.
8) Riboflavin <=> FMN. Reaction R00549. No gene is listed for this step.
9) FMN <=> FAD. ATP + FMN <=> Diphosphate + FAD (R00161, EC 2.7.7.2). Catalysed by FAD synthetase: LS215_1359.

[Trehalose biosynthesis, D-glucose-1P => trehalose (module M00565, partly present)]
1) D-Glucose 1-phosphate <=> ADP-glucose. Reaction R00948. No gene is listed for this step.
2) ADP-glucose <=> Amylose. ADP-glucose + Amylose <=> ADP + Amylose (R02421, EC 2.4.1.21). Catalysed by starch synthase: LS215_1324.
3) Amylose <=> Starch. Reaction R02110. No gene is listed for this step.
4) Starch <=> Maltodextrin. Starch + n H2O <=> (n+1) Maltodextrin (R11261, EC 3.2.1.68). Catalysed by isoamylase: LS215_0444.
5) Maltodextrin <=> 1-alpha-D-[(1->4)-alpha-D-Glucosyl](n-1)-alpha-D-glucopyranoside (R01824, EC 5.4.99.15). Catalysed by (1->4)-alpha-D-glucan 1-alpha-D-glucosylmutase: LS215_0443.
6) 1-alpha-D-[(1->4)-alpha-D-Glucosyl](n-1)-alpha-D-glucopyranoside <=> alpha,alpha-Trehalose. 1-alpha-D-[(1->4)-alpha-D-Glucosyl](n-1)-alpha-D-glucopyranoside + H2O <=> alpha,alpha-Trehalose + Maltodextrin (R11256, EC 3.2.1.141). Catalysed by maltooligosyltrehalose trehalohydrolase: LS215_0445.

[Phenylalanine biosynthesis, chorismate => phenylpyruvate => phenylalanine (module M00024, partly present)]
1) Chorismate <=> Prephenate (R01715, EC 5.4.99.5). Catalysed by chorismate mutase / prephenate dehydrogenase: LS215_1939.
2) Prephenate <=> Phenylpyruvate. Prephenate <=> Phenylpyruvate + H2O + CO2 (R01373, EC 4.2.1.51). Catalysed by prephenate dehydratase: LS215_2002.
3) Phenylpyruvate <=> L-Phenylalanine. L-Phenylalanine + 2-Oxoglutarate <=> Phenylpyruvate + L-Glutamate (R00694, EC 2.6.1.1, 2.6.1.9). Catalysed by aspartate aminotransferase: LS215_1412; histidinol-phosphate aminotransferase: LS215_1648, LS215_1784.

[Tyrosine biosynthesis, chorismate => HPP => tyrosine (module M00025, partly present)]
1) Chorismate <=> Prephenate. Reaction R01715 (LS215_1939), as in step 1 of module M00024.
2) Prephenate <=> 3-(4-Hydroxyphenyl)pyruvate. Prephenate + NAD+ <=> 3-(4-Hydroxyphenyl)pyruvate + CO2 + NADH + H+ (R01728, EC 1.3.1.12). Catalysed by chorismate mutase / prephenate dehydrogenase: LS215_1939.
3) 3-(4-Hydroxyphenyl)pyruvate <=> L-Tyrosine. L-Tyrosine + 2-Oxoglutarate <=> 3-(4-Hydroxyphenyl)pyruvate + L-Glutamate (R00734, EC 2.6.1.1, 2.6.1.9). Catalysed by aspartate aminotransferase: LS215_1412; histidinol-phosphate aminotransferase: LS215_1648, LS215_1784.

[Methionine degradation (module M00035, partly present)]
1) L-Methionine <=> S-Adenosyl-L-methionine. Orthophosphate + Diphosphate + S-Adenosyl-L-methionine <=> ATP + L-Methionine + H2O (R00177, EC 2.5.1.6). Catalysed by S-adenosylmethionine synthetase: LS215_2098.
2) S-Adenosyl-L-methionine <=> S-Adenosyl-L-homocysteine. S-Adenosyl-L-methionine + DNA cytosine <=> S-Adenosyl-L-homocysteine + 5-Methylcytosine in DNA (R04858, EC 2.1.1.37). Catalysed by DNA (cytosine-5)-methyltransferase 1: LS215_1974.
3) S-Adenosyl-L-homocysteine <=> L-Homocysteine. S-Adenosyl-L-homocysteine + H2O <=> Adenosine + L-Homocysteine (R00192, EC 3.13.2.1). Catalysed by adenosylhomocysteinase: LS215_1483.
4) L-Serine + L-Homocysteine <=> L-Cystathionine. Reaction R01290. No gene is listed for this step.

[Guanine ribonucleotide biosynthesis, IMP => GDP,GTP (module M00050, partly present)]
1) IMP <=> Xanthosine 5'-phosphate. Reaction R01130. No gene is listed for this step.
2) Xanthosine 5'-phosphate <=> GMP. ATP + Xanthosine 5'-phosphate + Ammonia <=> AMP + Diphosphate + GMP (R01230, EC 6.3.5.2). Catalysed by GMP synthase (glutamine-hydrolysing): LS215_0271, LS215_2297. Alternatively: ATP + Xanthosine 5'-phosphate + L-Glutamine + H2O <=> AMP + Diphosphate + GMP + L-Glutamate (R01231, EC 6.3.5.2). Catalysed by GMP synthase (glutamine-hydrolysing): LS215_0271, LS215_2297.
3) GMP <=> GDP. Reaction R00332. No gene is listed for this step.
4) GDP <=> GTP. ATP + GDP <=> ADP + GTP (R00330, EC 2.7.4.6). Catalysed by nucleoside-diphosphate kinase: LS215_2017.

[Polyamine biosynthesis, arginine => agmatine => putrescine => spermidine (module M00133, partly present)]
1) L-Arginine <=> Agmatine. Reaction R00566. No gene is listed for this step.
2) Agmatine <=> Putrescine. Agmatine + H2O <=> Putrescine + Urea (R01157, EC 3.5.3.11). Catalysed by agmatinase: LS215_1789.
3) New starting compound: S-Adenosyl-L-methionine <=> S-Adenosylmethioninamine. S-Adenosyl-L-methionine + H+ <=> S-Adenosylmethioninamine + CO2 (R00178, EC 4.1.1.50). Catalysed by S-adenosylmethionine decarboxylase: LS215_1654, LS215_1696.
4) S-Adenosylmethioninamine + Putrescine <=> Spermidine. S-Adenosylmethioninamine + Putrescine <=> 5'-Methylthioadenosine + Spermidine (R01920, EC 2.5.1.16). Catalysed by spermidine synthase: LS215_1482.

[Pentose phosphate pathway, non-oxidative phase, fructose-6P => ribose-5P (module M00007, partly present)]
1) D-Fructose 6-phosphate + D-Glyceraldehyde 3-phosphate <=> D-Erythrose 4-phosphate + D-Xylulose 5-phosphate (R01067, EC 2.2.1.1). Catalysed by transketolase: LS215_1940, LS215_1941.
2) D-Erythrose 4-phosphate + D-Fructose 6-phosphate <=> Sedoheptulose 7-phosphate + D-Glyceraldehyde 3-phosphate. Reaction R08575. No gene is listed for this step.
3) Sedoheptulose 7-phosphate + D-Glyceraldehyde 3-phosphate <=> D-Ribose 5-phosphate + D-Xylulose 5-phosphate (R01641, EC 2.2.1.1). Catalysed by transketolase: LS215_1940, LS215_1941.
4) D-Xylulose 5-phosphate <=> D-Ribulose 5-phosphate. Reaction R01529. No gene is listed for this step.
5) D-Ribulose 5-phosphate <=> D-Ribose 5-phosphate. Reaction R01056 (LS215_1331), as in step 3 of module M00580.

[Isoleucine biosynthesis, pyruvate => 2-oxobutanoate (module M00535, partly present)]
1) Pyruvate <=> (R)-2-Methylmalate. Reaction R07399. No gene is listed for this step.
2) (R)-2-Methylmalate <=> 2-Methylmaleate. (R)-2-Methylmalate <=> 2-Methylmaleate + H2O (R03896, EC 4.2.1.35). Catalysed by 3-isopropylmalate/(R)-2-methylmalate dehydratase large subunit: LS215_0289; 3-isopropylmalate/(R)-2-methylmalate dehydratase small subunit: LS215_0288.
3) 2-Methylmaleate <=> D-erythro-3-Methylmalate. 2-Methylmaleate + H2O <=> D-erythro-3-Methylmalate (R03898, EC 4.2.1.35). Catalysed by 3-isopropylmalate/(R)-2-methylmalate dehydratase large subunit: LS215_0289; 3-isopropylmalate/(R)-2-methylmalate dehydratase small subunit: LS215_0288.
4) D-erythro-3-Methylmalate <=> 2-Oxobutanoate. 2-Oxobutanoate + CO2 + NADH + H+ <=> D-erythro-3-Methylmalate + NAD+ (R00994, EC 1.1.1.85). Catalysed by 3-isopropylmalate dehydrogenase: LS215_1512.

[Thiamine salvage pathway, HMP/HET => TMP (module M00899, partly present)]
1) 5-(2-Hydroxyethyl)-4-methylthiazole <=> 4-Methyl-5-(2-phosphooxyethyl)thiazole. Reaction R04448. No gene is listed for this step.
2) New starting compound: 4-Amino-5-hydroxymethyl-2-methylpyrimidine <=> 4-Amino-2-methyl-5-(phosphooxymethyl)pyrimidine. ATP + 4-Amino-5-hydroxymethyl-2-methylpyrimidine <=> ADP + 4-Amino-2-methyl-5-(phosphooxymethyl)pyrimidine (R03471, EC 2.7.1.49). Catalysed by hydroxymethylpyrimidine kinase / phosphomethylpyrimidine kinase / thiamine-phosphate diphosphorylase: LS215_0216.
3) 4-Amino-2-methyl-5-(phosphooxymethyl)pyrimidine <=> 4-Amino-5-hydroxymethyl-2-methylpyrimidine diphosphate. Reaction R04509 (LS215_0216), as in step 4 of module M00896.
4) 4-Amino-5-hydroxymethyl-2-methylpyrimidine diphosphate + 4-Methyl-5-(2-phosphooxyethyl)thiazole <=> Thiamin monophosphate. 4-Amino-5-hydroxymethyl-2-methylpyrimidine diphosphate + 4-Methyl-5-(2-phosphooxyethyl)thiazole <=> Diphosphate + Thiamin monophosphate (R03223, EC 2.5.1.3). Catalysed by hydroxymethylpyrimidine kinase / phosphomethylpyrimidine kinase / thiamine-phosphate diphosphorylase: LS215_0216; thiamine-phosphate diphosphorylase: LS215_2240.

[GDP-D-Rha4N biosynthesis, Fru-6P => GDP-D-Rha4N (module M01006, partly present)]
1) D-Fructose 6-phosphate <=> D-Mannose 6-phosphate. Reaction R00772. No gene is listed for this step.
2) D-Mannose 6-phosphate <=> D-Mannose 1-phosphate. Reaction R01818. No gene is listed for this step.
3) D-Mannose 1-phosphate <=> GDP-mannose. GTP + D-Mannose 1-phosphate <=> Diphosphate + GDP-mannose (R00885, EC 2.7.7.13). Catalysed by mannose-1-phosphate guanylyltransferase: LS215_1924.
4) GDP-mannose <=> GDP-4-dehydro-6-deoxy-D-mannose. GDP-mannose <=> GDP-4-dehydro-6-deoxy-D-mannose + H2O (R00888, EC 4.2.1.47). Catalysed by GDPmannose 4,6-dehydratase: LS215_0629.
5) GDP-4-dehydro-6-deoxy-D-mannose <=> GDP-4-amino-4,6-dideoxy-alpha-D-mannose. GDP-4-amino-4,6-dideoxy-alpha-D-mannose + 2-Oxoglutarate <=> GDP-4-dehydro-6-deoxy-D-mannose + L-Glutamate (R10460, EC 2.6.1.102). Catalysed by perosamine synthetase: LS215_0628.

[Galactose degradation, Leloir pathway, galactose => alpha-D-glucose-1P (module M00632, partly present)]
1) D-Galactose <=> alpha-D-Galactose (R10619, EC 5.1.3.3). Catalysed by aldose 1-epimerase: LS215_2736.
2) alpha-D-Galactose <=> alpha-D-Galactose 1-phosphate. Reaction R01092. No gene is listed for this step.
3) alpha-D-Galactose 1-phosphate + UDP-glucose <=> UDP-alpha-D-galactose + D-Glucose 1-phosphate. Reaction R00955. No gene is listed for this step.
4) UDP-alpha-D-galactose <=> UDP-glucose. UDP-glucose <=> UDP-alpha-D-galactose (R00291, EC 5.1.3.2). Catalysed by UDP-glucose 4-epimerase: LS215_2139.

[Heme biosynthesis, archaea, siroheme => heme (module M00847, partly present)]
1) Siroheme <=> 12,18-Didecarboxysiroheme. Reaction R12000. No gene is listed for this step.
2) 12,18-Didecarboxysiroheme <=> Fe-coproporphyrin III (R12001). Catalysed by Fe-coproporphyrin III synthase: LS215_0548.
3) Fe-coproporphyrin III <=> Heme. Fe-coproporphyrin III + 2 S-Adenosyl-L-methionine <=> Heme + 2 CO2 + 2 5'-Deoxyadenosine + 2 L-Methionine (R12002, EC 1.3.98.6). Catalysed by AdoMet-dependent heme synthase: LS215_0549.

[Lipoic acid biosynthesis, plants and bacteria, octanoyl-ACP => dihydrolipoyl-E2/H (module M00881, partly present)]
1) Octanoyl-[acp] <=> [Lipoyl-carrier protein E2]-N6-octanoyl-L-lysine. Reaction R12427. No gene is listed for this step.
2) [Lipoyl-carrier protein E2]-N6-octanoyl-L-lysine <=> Enzyme N6-(dihydrolipoyl)lysine. [Lipoyl-carrier protein E2]-N6-octanoyl-L-lysine + [Fe-S] cluster scaffold protein carrying a [4Fe-4S]2+ cluster + 2 S-Adenosyl-L-methionine + 2 Reduced [2Fe-2S] ferredoxin + 8 H+ <=> Enzyme N6-(dihydrolipoyl)lysine + [Fe-S] cluster scaffold protein + 2 Hydrogen sulfide + 4 Fe2+ + 2 L-Methionine + 2 5'-Deoxyadenosine + 2 Oxidized [2Fe-2S] ferredoxin (R12423, EC 2.8.1.8). Catalysed by lipoyl synthase: LS215_2377.
3) From the substrate of step 1: Octanoyl-[acp] <=> [Glycine cleavage system H]-N6-octanoyl-L-lysine. Reaction R12428. No gene is listed for this step.
4) [Glycine cleavage system H]-N6-octanoyl-L-lysine <=> Dihydrolipoylprotein. [Glycine cleavage system H]-N6-octanoyl-L-lysine + [Fe-S] cluster scaffold protein carrying a [4Fe-4S]2+ cluster + 2 S-Adenosyl-L-methionine + 2 Reduced [2Fe-2S] ferredoxin + 8 H+ <=> Dihydrolipoylprotein + [Fe-S] cluster scaffold protein + 2 Hydrogen sulfide + 4 Fe2+ + 2 L-Methionine + 2 5'-Deoxyadenosine + 2 Oxidized [2Fe-2S] ferredoxin (R12424, EC 2.8.1.8). Catalysed by lipoyl synthase: LS215_2377.

[UDP-Xyl/L-Ara biosynthesis, UDP-Glc => UDP-Xyl => UDP-L-Ala (module M00997, partly present)]
1) UDP-glucose <=> UDP-glucuronate. UDP-glucose + H2O + 2 NAD+ <=> UDP-glucuronate + 2 NADH + 2 H+ (R00286, EC 1.1.1.22). Catalysed by UDPglucose 6-dehydrogenase: LS215_1019.
2) UDP-glucuronate <=> UDP-D-xylose. UDP-glucuronate <=> UDP-D-xylose + CO2 (R01384, EC 4.1.1.35). Catalysed by UDP-glucuronate decarboxylase: LS215_1020.
3) UDP-D-xylose <=> UDP-L-arabinose. Reaction R01473. No gene is listed for this step.

[Further reactions]
Acetoacetyl-[acp] <=> (3R)-3-Hydroxybutanoyl-[acyl-carrier protein]. (3R)-3-Hydroxybutanoyl-[acyl-carrier protein] + NADP+ <=> Acetoacetyl-[acp] + NADPH + H+ (R04533, EC 1.1.1.100). Catalysed by 3-oxoacyl-[acyl-carrier protein] reductase: LS215_0086, LS215_0100, LS215_0319, LS215_1336, LS215_2416.
3-Oxohexanoyl-[acp] <=> (3R)-3-Hydroxyhexanoyl-[acyl-carrier protein]. (3R)-3-Hydroxyhexanoyl-[acyl-carrier protein] + NADP+ <=> 3-Oxohexanoyl-[acp] + NADPH + H+ (R04953, EC 1.1.1.100). Catalysed by 3-oxoacyl-[acyl-carrier protein] reductase: LS215_0086, LS215_0100, LS215_0319, LS215_1336, LS215_2416.
3-Oxooctanoyl-[acp] <=> (3R)-3-Hydroxyoctanoyl-[acyl-carrier protein]. (3R)-3-Hydroxyoctanoyl-[acyl-carrier protein] + NADP+ <=> 3-Oxooctanoyl-[acp] + NADPH + H+ (R04536, EC 1.1.1.100). Catalysed by 3-oxoacyl-[acyl-carrier protein] reductase: LS215_0086, LS215_0100, LS215_0319, LS215_1336, LS215_2416.
3-Oxodecanoyl-[acp] <=> (3R)-3-Hydroxydecanoyl-[acyl-carrier protein]. (3R)-3-Hydroxydecanoyl-[acyl-carrier protein] + NADP+ <=> 3-Oxodecanoyl-[acp] + NADPH (R04534, EC 1.1.1.100). Catalysed by 3-oxoacyl-[acyl-carrier protein] reductase: LS215_0086, LS215_0100, LS215_0319, LS215_1336, LS215_2416.
3-Oxododecanoyl-[acp] <=> (3R)-3-Hydroxydodecanoyl-[acyl-carrier protein]. (3R)-3-Hydroxydodecanoyl-[acyl-carrier protein] + NADP+ <=> 3-Oxododecanoyl-[acp] + NADPH + H+ (R04964, EC 1.1.1.100). Catalysed by 3-oxoacyl-[acyl-carrier protein] reductase: LS215_0086, LS215_0100, LS215_0319, LS215_1336, LS215_2416.
3-Oxotetradecanoyl-[acp] <=> (3R)-3-Hydroxytetradecanoyl-[acyl-carrier protein]. (3R)-3-Hydroxytetradecanoyl-[acyl-carrier protein] + NADP+ <=> 3-Oxotetradecanoyl-[acp] + NADPH + H+ (R04566, EC 1.1.1.100). Catalysed by 3-oxoacyl-[acyl-carrier protein] reductase: LS215_0086, LS215_0100, LS215_0319, LS215_1336, LS215_2416.
3-Oxohexadecanoyl-[acp] <=> (3R)-3-Hydroxypalmitoyl-[acyl-carrier protein]. (3R)-3-Hydroxypalmitoyl-[acyl-carrier protein] + NADP+ <=> 3-Oxohexadecanoyl-[acp] + NADPH + H+ (R04543, EC 1.1.1.100). Catalysed by 3-oxoacyl-[acyl-carrier protein] reductase: LS215_0086, LS215_0100, LS215_0319, LS215_1336, LS215_2416.
3-Oxo-OPC8-CoA <=> OPC6-CoA. OPC6-CoA + Acetyl-CoA <=> CoA + 3-Oxo-OPC8-CoA (R07891, EC 2.3.1.16). Catalysed by acetyl-CoA acyltransferase: LS215_0316.
3-Oxo-OPC6-CoA <=> OPC4-CoA. OPC4-CoA + Acetyl-CoA <=> CoA + 3-Oxo-OPC6-CoA (R07895, EC 2.3.1.16). Catalysed by acetyl-CoA acyltransferase: LS215_0316.
3-Oxo-OPC4-CoA <=> (+)-7-Isojasmonic acid CoA. (+)-7-Isojasmonic acid CoA + Acetyl-CoA <=> CoA + 3-Oxo-OPC4-CoA (R07899, EC 2.3.1.16). Catalysed by acetyl-CoA acyltransferase: LS215_0316.
Dolichyl phosphate <=> N-Acetyl-D-glucosaminyldiphosphodolichol. UDP-N-acetyl-alpha-D-glucosamine + Dolichyl phosphate <=> UMP + N-Acetyl-D-glucosaminyldiphosphodolichol (R05969, EC 2.7.8.15). Catalysed by UDP-N-acetylglucosamine--dolichyl-phosphate N-acetylglucosaminephosphotransferase: LS215_2224.
(R)-3-Hydroxybutanoyl-CoA <=> Crotonoyl-CoA. (R)-3-Hydroxybutanoyl-CoA <=> Crotonoyl-CoA + H2O (R03027, EC 4.2.1.55). Catalysed by 3-hydroxybutyryl-CoA dehydratase: LS215_0793, LS215_1174.
(2S)-Ethylmalonyl-CoA <=> (2R)-Ethylmalonyl-CoA (R09979, EC 5.1.99.1). Catalysed by methylmalonyl-CoA/ethylmalonyl-CoA epimerase: LS215_0247.
2-Oxoglutarate <=> L-Glutamate. L-Glutamate + NADP+ + H2O <=> 2-Oxoglutarate + Ammonia + NADPH + H+ (R00248, EC 1.4.1.3). Catalysed by glutamate dehydrogenase (NAD(P)+): LS215_0926.
D-Erythrose 4-phosphate + Glycerone phosphate <=> Sedoheptulose 1,7-bisphosphate. Sedoheptulose 1,7-bisphosphate <=> Glycerone phosphate + D-Erythrose 4-phosphate (R01829, EC 4.1.2.13). Catalysed by fructose-bisphosphate aldolase, class I: LS215_2301.
6-(Hydroxymethyl)-7,8-dihydropterin <=> 6-Hydroxymethyl-7,8-dihydropterin diphosphate. ATP + 6-(Hydroxymethyl)-7,8-dihydropterin <=> AMP + 6-Hydroxymethyl-7,8-dihydropterin diphosphate (R03503, EC 2.7.6.3). Catalysed by 2-amino-4-hydroxy-6-hydroxymethyldihydropteridine diphosphokinase: LS215_0232.
